Eicosanoid metabolism in Homo sapiens
Subsystem of blankName (saracardoso/Metabolic_Models), a genome-scale metabolic model of Homo sapiens. It holds 30 reactions and 32 genes.

reaction | equation | compartment | EC | gene rule | PMID
MAR08545 | arachidonate + O2 → 12(R)-HPETE | cytosol | 1.13.11.- | ALOX12B | -
MAR08546 | (13E)-11alpha-hydroxy-9,15-dioxoprost-13-enoate + H+ + NADPH ⇌ NADP+ + prostaglandin E1 | cytosol | - | DHRS4 or CBR1 or CBR3 | -
MAR08547 | H2O + leukotriene C4 ⇌ glycine + leukotriene F4 | cytosol | - | - | -
MAR08552 | H2O + LTD4 ⇌ glycine + leukotriene E4 | cytosol | - | - | -
MAR08549 | H2O + leukotriene F4 → glutamate + leukotriene E4 | cytosol | - | - | - Closed in the default model.
MAR08550 | GSH + leukotriene A4 → leukotriene C4 | endoplasmic reticulum | 4.4.1.20 | LTC4S | -
MAR08548 | H2O + leukotriene C4 ⇌ glutamate + LTD4 | endoplasmic reticulum | 2.3.2.2 | GGT5 or GGT1 or GGTLC2 or GGT7 or GGT2P or GGTLC1 or GGT6 | -
MAR08554 | arachidonate + H+ + NADPH + O2 → 12-hydroxy-arachidonate + H2O + NADP+ | endoplasmic reticulum | 1.14.14.1 | CYP2F1 | -
MAR08555 | arachidonate + H+ + NADPH + O2 → 18-hydroxy-arachidonate + H2O + NADP+ | endoplasmic reticulum | 1.14.14.1 | CYP4F8 | -
MAR08556 | arachidonate + H+ + NADPH + O2 → 10-HETE + H2O + NADP+ | endoplasmic reticulum | 1.14.14.1 | CYP4F12 | -
MAR08557 | arachidonate + H+ + NADPH + 2 O2 → H2O + NADP+ + prostaglandin H2 | cytosol | 1.14.99.1 | PTGS2 or PTGS1 | - Closed in the default model.
MAR08558 | arachidonate + H+ + NADPH + 2 O2 → H2O + NADP+ + prostaglandin H2 | endoplasmic reticulum | 1.14.99.1 | PTGS2 or PTGS1 | - Closed in the default model.
MAR08559 | prostaglandin D2 → prostaglandin H2 | endoplasmic reticulum | 5.3.99.2 | PTGDS or HPGDS | - Closed in the default model.
MAR08560 | prostaglandin E2 → prostaglandin H2 | endoplasmic reticulum | 5.3.99.3 | PTGES3 or PTGES2 or PTGES | - Closed in the default model.
MAR08561 | 20-OH-LTB4 + O2 → 20-COOH-LTB4 + H+ + H2O | endoplasmic reticulum | - | - | - Closed in the default model.
MAR01575: Cytochrome P450 Leukotriene B4 | 20-OH-LTB4 + NADPH + 1.5 O2 → 20-COOH-LTB4 + 2 H2O + NADP+ | endoplasmic reticulum | - | - | 11160764, 2172735, 3001504 Closed in the default model.
MAR03016: RE2078M | prostaglandin E2 → H2O + prostaglandin A2 | mitochondria | - | - | 10200320, 234423 Closed in the default model.
MAR03801: Long-Chain-Fatty-Acid- Coenzyme A Ligase | 6,7-dihydro-5-oxo-12-epi-LTB4 + ATP + CoA → 5-oxo-12(R)-hydroxy-eicosa-(8E,10E,14Z)-trienoyl-CoA + AMP + PPi | mitochondria | 6.2.1.3 | ACSL4 or ACSL3 or ACSL1 or ACSL6 or ACSL5 | 9784915 Closed in the default model.
MAR03803: Long-Chain-Fatty-Acid- Coenzyme A Ligase | 6,7-dihydro-5-oxo-12-epi-LTB4 + ATP + CoA ⇌ 5-oxo-12(R)-hydroxy-eicosa-(8E,10E,14Z)-trienoyl-CoA + AMP + PPi | endoplasmic reticulum | 6.2.1.3 | ACSL4 or ACSL3 or SLC27A2 or ACSL1 or ACSL6 or ACSL5 | 9784915
MAR03805: Long-Chain-Fatty-Acid- Coenzyme A Ligase | 6,7-dihydro-5-oxo-12-epi-LTB4 + ATP + CoA ⇌ 5-oxo-12(R)-hydroxy-eicosa-(8E,10E,14Z)-trienoyl-CoA + AMP + PPi | peroxisome | 6.2.1.3 | ACSL4 or ACSL3 or SLC27A2 or ACSL1 or ACSL6 or ACSL5 | 9784915
MAR03836: RE3421R | prostaglandin J2 → delta-12-prostaglandin J2 | endoplasmic reticulum | - | - | 11786541, 8521498 Closed in the default model.
MAR03840: Leukotriene-B4 20-Monooxygenase | 10,11-dihydro-12-epi-LTB4 + H+ + NADPH + O2 → 20-OH-10,11-dihydro-LTB4 + H2O + NADP+ | cytosol | 1.14.13.30 | - | 8244977, 9862787
MAR03842: Leukotriene-B4 20-Monooxygenase | H+ + NADPH + O2 + 10,11-dihydro-12-epi-LTB4 → 20-OH-10,11-dihydro-LTB4 + H2O + NADP+ | endoplasmic reticulum | 1.14.13.30 | CYP4F22 or CYP4F2 or CYP4F3 | 8244977, 9862787 Closed in the default model.
MAR03846: Long-Chain-Fatty-Acid- Coenzyme A Ligase | 10,11-dihydro-12-epi-LTB4 + ATP + CoA ⇌ 10,11-dihydro-LTB4-CoA + AMP + PPi | mitochondria | 6.2.1.3 | ACSL4 or ACSL3 or ACSL1 or ACSL6 or ACSL5 | 9784915
MAR03872: Long-Chain-Fatty-Acid- Coenzyme A Ligase | ATP + CoA + 10,11-dihydro-12-epi-LTB4 → 10,11-dihydro-LTB4-CoA + AMP + PPi | endoplasmic reticulum | 6.2.1.3 | ACSL4 or ACSL3 or SLC27A2 or ACSL1 or ACSL6 or ACSL5 | 9784915 Closed in the default model.
MAR03874: Long-Chain-Fatty-Acid- Coenzyme A Ligase | 10,11-dihydro-12-epi-LTB4 + ATP + CoA → 10,11-dihydro-LTB4-CoA + AMP + PPi | peroxisome | 6.2.1.3 | ACSL4 or ACSL3 or SLC27A2 or ACSL1 or ACSL6 or ACSL5 | 9784915 Closed in the default model.
MAR03880: RE3452C | 3 arachidonate + 5 H+ + 5 O2- → 3 12-peroxy-(5Z,8Z,10E,14Z)-eicosatetraenoate + 4 H2O | cytosol | - | - | 2123555
MAR03898: RE3490C | 15(S)-HPETE → 15(S)-HEPE + H2O | cytosol | 3.1.2.2 | - | 11034610 Closed in the default model.
MAR09934: Formation of 15-Keto-Prostaglandin F2A | NAD+ + prostaglandin F2alpha ⇌ H+ + NADH + 15-Keto-Prostaglandin F2A | cytosol | 1.1.1.141, 1.1.1.196 | HPGD | 21962087
MAR10406: Formation of Thromboxane B2 | H2O + thromboxane A2 ⇌ thromboxane B2 | cytosol | - | - | 21962087

Genes: ALOX12B, DHRS4, CBR1, CBR3, GGT5, GGT1, GGTLC2, GGT7, GGT2P, GGTLC1, GGT6, LTC4S, CYP2F1, CYP4F8, CYP4F12, PTGS2, PTGS1, PTGDS, HPGDS, PTGES3, PTGES2, PTGES, ACSL4, ACSL3, ACSL1, ACSL6, ACSL5, SLC27A2, CYP4F22, CYP4F2, CYP4F3, HPGD